Pathway: Terpenoid backbone biosynthesis - Bifidobacterium longum subsp. longum GT15
KEGG pathway blz00900
Organism: Bifidobacterium longum subsp. longum GT15 (Prokaryotes > Bacteria > Actinomycetota > Bifidobacterium)
Genes are placed on KEGG's reference pathway by orthology. The organism may not use every step.
Only part of this genome's gene assignments is listed here.
Class: Metabolism > Metabolism of terpenoids and polyketides

C5 isoprenoid biosynthesis, non-mevalonate pathway (module M00096, partly present)
Step 1: D-Glyceraldehyde 3-phosphate + Pyruvate <=> 1-Deoxy-D-xylulose 5-phosphate. Pyruvate + D-Glyceraldehyde 3-phosphate <=> 1-Deoxy-D-xylulose 5-phosphate + CO2 (R05636, EC 2.2.1.7). Catalysed by 1-deoxy-D-xylulose-5-phosphate synthase: BLGT_03300.
Step 2: 1-Deoxy-D-xylulose 5-phosphate => 2-C-Methyl-D-erythritol 4-phosphate. 2-C-Methyl-D-erythritol 4-phosphate + NADP+ <=> 1-Deoxy-D-xylulose 5-phosphate + NADPH + H+ (R05688, EC 1.1.1.267). Catalysed by 1-deoxy-D-xylulose-5-phosphate reductoisomerase: BLGT_07225.
Step 3: 2-C-Methyl-D-erythritol 4-phosphate => 4-(Cytidine 5'-diphospho)-2-C-methyl-D-erythritol. 2-C-Methyl-D-erythritol 4-phosphate + CTP <=> 4-(Cytidine 5'-diphospho)-2-C-methyl-D-erythritol + Diphosphate (R05633, EC 2.7.7.60). Catalysed by 2-C-methyl-D-erythritol 4-phosphate cytidylyltransferase: BLGT_01900.
Step 4: 4-(Cytidine 5'-diphospho)-2-C-methyl-D-erythritol => 2-Phospho-4-(cytidine 5'-diphospho)-2-C-methyl-D-erythritol. 4-(Cytidine 5'-diphospho)-2-C-methyl-D-erythritol + ATP <=> 2-Phospho-4-(cytidine 5'-diphospho)-2-C-methyl-D-erythritol + ADP (R05634, EC 2.7.1.148). Catalysed by 4-diphosphocytidyl-2-C-methyl-D-erythritol kinase: BLGT_00225.
Step 5: 2-Phospho-4-(cytidine 5'-diphospho)-2-C-methyl-D-erythritol => 2-C-Methyl-D-erythritol 2,4-cyclodiphosphate. 2-Phospho-4-(cytidine 5'-diphospho)-2-C-methyl-D-erythritol <=> 2-C-Methyl-D-erythritol 2,4-cyclodiphosphate + CMP (R05637, EC 4.6.1.12). Catalysed by 2-C-methyl-D-erythritol 2,4-cyclodiphosphate synthase: BLGT_03975.
Step 6: 2-C-Methyl-D-erythritol 2,4-cyclodiphosphate => 1-Hydroxy-2-methyl-2-butenyl 4-diphosphate. 2-C-Methyl-D-erythritol 2,4-cyclodiphosphate + 2 Reduced ferredoxin <=> 1-Hydroxy-2-methyl-2-butenyl 4-diphosphate + H2O + 2 Oxidized ferredoxin (R08689, EC 1.17.7.1). Catalysed by (E)-4-hydroxy-3-methylbut-2-enyl-diphosphate synthase: BLGT_07220. Alternatively: 1-Hydroxy-2-methyl-2-butenyl 4-diphosphate + H2O + Oxidized flavodoxin <=> 2-C-Methyl-D-erythritol 2,4-cyclodiphosphate + Reduced flavodoxin (R10859, EC 1.17.7.3). Catalysed by (E)-4-hydroxy-3-methylbut-2-enyl-diphosphate synthase: BLGT_07220.
Step 7: 1-Hydroxy-2-methyl-2-butenyl 4-diphosphate => Isopentenyl diphosphate. 1-Hydroxy-2-methyl-2-butenyl 4-diphosphate + 2 Reduced ferredoxin + 2 H+ <=> Isopentenyl diphosphate + 2 Oxidized ferredoxin + H2O (R05884, EC 1.17.7.4). Catalysed by 4-hydroxy-3-methylbut-2-en-1-yl diphosphate reductase: BLGT_06655.
Step 8: Isopentenyl diphosphate <=> Dimethylallyl diphosphate. Reaction R01123.

C10-C20 isoprenoid biosynthesis, bacteria (module M00364, partly present)
Step 1: Dimethylallyl diphosphate + Isopentenyl diphosphate => Geranyl diphosphate. Dimethylallyl diphosphate + Isopentenyl diphosphate <=> Diphosphate + Geranyl diphosphate (R01658, EC 2.5.1.1). Catalysed by geranylgeranyl diphosphate synthase, type I: BLGT_06295.
Step 2: Geranyl diphosphate + Isopentenyl diphosphate => trans,trans-Farnesyl diphosphate. Geranyl diphosphate + Isopentenyl diphosphate <=> Diphosphate + trans,trans-Farnesyl diphosphate (R02003, EC 2.5.1.10). Catalysed by geranylgeranyl diphosphate synthase, type I: BLGT_06295.
Step 3: trans,trans-Farnesyl diphosphate + Isopentenyl diphosphate => Geranylgeranyl diphosphate. trans,trans-Farnesyl diphosphate + Isopentenyl diphosphate <=> Diphosphate + Geranylgeranyl diphosphate (R02061, EC 2.5.1.29). Catalysed by geranylgeranyl diphosphate synthase, type I: BLGT_06295.

Further reactions
1-Hydroxy-2-methyl-2-butenyl 4-diphosphate => Dimethylallyl diphosphate. Dimethylallyl diphosphate + 2 Oxidized ferredoxin + H2O <=> 1-Hydroxy-2-methyl-2-butenyl 4-diphosphate + 2 Reduced ferredoxin + 2 H+ (R08210, EC 1.17.7.4). Catalysed by 4-hydroxy-3-methylbut-2-en-1-yl diphosphate reductase: BLGT_06655.
trans,trans-Farnesyl diphosphate => di-trans,poly-cis-Undecaprenyl diphosphate. trans,trans-Farnesyl diphosphate + 8 Isopentenyl diphosphate <=> di-trans,poly-cis-Undecaprenyl diphosphate + 8 Diphosphate (R06447, EC 2.5.1.31). Catalysed by undecaprenyl diphosphate synthase: BLGT_07205.
